Cardiolipin Biosynthesis CL(18:1(9Z)/18:1(11Z)/18:3(9Z,12Z,15Z)/20:3(5Z,8Z,11Z)) (SMP0084841, PW085859)

Organism: Caenorhabditis elegans
Category: Metabolite Pathway / Metabolic

Summary:
Cardiolipin (CL) is an important component of the inner mitochondrial membrane where it constitutes about 20% of the total lipid composition. It is essential for the optimal function of numerous enzymes that are involved in mitochondrial energy metabolism (Wikipedia). Cardiolipin biosynthesis occurs mainly in the mitochondria, but there also exists an alternative synthesis route for CDP-diacylglycerol that takes place in the endoplasmic reticulum. This second route may supplement this pathway. All membrane-localized enzymes are coloured dark green in the image. First, dihydroxyacetone phosphate (or glycerone phosphate) from glycolysis is used by the cytosolic enzyme glycerol-3-phosphate dehydrogenase [NAD(+)] to synthesize sn-glycerol 3-phosphate. Second, the mitochondrial outer membrane enzyme glycerol-3-phosphate acyltransferase esterifies an acyl-group to the sn-1 position of sn-glycerol 3-phosphate to form 1-acyl-sn-glycerol 3-phosphate (lysophosphatidic acid or LPA). Third, the enzyme 1-acyl-sn-glycerol-3-phosphate acyltransferase converts LPA into phosphatidic acid (PA or 1,2-diacyl-sn-glycerol 3-phosphate) by esterifying an acyl-group to the sn-2 position of the glycerol backbone. PA is then transferred to the inner mitochondrial membrane to continue cardiolipin synthesis. Fourth, magnesium-dependent phosphatidate cytidylyltransferase catalyzes the conversion of PA into CDP-diacylglycerol. Fifth, CDP-diacylglycerol--glycerol-3-phosphate 3-phosphatidyltransferase synthesizes phosphatidylglycerophosphate (PGP). Sixth, phosphatidylglycerophosphatase and protein-tyrosine phosphatase dephosphorylates PGP to form phosphatidylglycerol (PG). Last, cardiolipin synthase catalyzes the synthesis of cardiolipin by transferring a phosphatidyl group from a second CDP-diacylglycerol to PG.

Proteins:
Probable glycerol-3-phosphate dehydrogenase 2 (gpdh-2, P34517); Probable cardiolipin synthase (CMP-forming) (crls-1, O01916); Uncharacterized protein (F13D11.3, Q19388); CDP-diacylglycerol--glycerol-3-phosphate 3-phosphatidyltransferase (pgs-1, Q9BL79); Phosphatidate cytidylyltransferase (cdgs-1, P53439); Putative 1-acyl-sn-glycerol-3-phosphate acyltransferase acl-1 (acl-1, Q93841); Probable glycerol-3-phosphate acyltransferase, mitochondrial (acl-6, Q22949)

Metabolites:
CDP-DG(18:1(9Z)/18:1(11Z)); CDP-DG(18:3(9Z,12Z,15Z)/20:3(5Z,8Z,11Z)); CL(18:1(9Z)/18:1(11Z)/18:3(9Z,12Z,15Z)/20:3(5Z,8Z,11Z)); Coenzyme A; Cytidine monophosphate; Cytidine triphosphate; Dihydroxyacetone phosphate; Glycerol 3-phosphate; Hydrogen Ion; LPA(18:1(9Z)/0:0); NAD; NADH; Oleoyl-CoA; PA(18:1(9Z)/18:1(11Z)); PG(18:1(9Z)/18:1(11Z)); PGP(18:1(9Z)/18:1(11Z)); Phosphate; Pyrophosphate; Water; cis-Vaccenoyl-CoA

Reactions:
1. NADH + Dihydroxyacetone phosphate + Hydrogen Ion => NAD + Glycerol 3-phosphate; catalysed by Glycerol-3-phosphate dehydrogenase [NAD(+)], cytoplasmic (gpdh-2)
2. Oleoyl-CoA + Glycerol 3-phosphate => Coenzyme A + LPA(18:1(9Z)/0:0); catalysed by Probable glycerol-3-phosphate acyltransferase, mitochondrial (acl-6)
3. LPA(18:1(9Z)/0:0) + cis-Vaccenoyl-CoA => Coenzyme A + PA(18:1(9Z)/18:1(11Z)); catalysed by Putative 1-acyl-sn-glycerol-3-phosphate acyltransferase acl-1 (acl-1)
4. Transport: PA(18:1(9Z)/18:1(11Z)) [Mitochondrial Outer Membrane] => PA(18:1(9Z)/18:1(11Z)) [Mitochondrial Inner Membrane]
5. Cytidine triphosphate + PA(18:1(9Z)/18:1(11Z)) => CDP-DG(18:1(9Z)/18:1(11Z)) + Pyrophosphate; catalysed by Phosphatidate cytidylyltransferase (cdgs-1); EC 2.7.7.41
6. CDP-DG(18:1(9Z)/18:1(11Z)) + Glycerol 3-phosphate => Cytidine monophosphate + PGP(18:1(9Z)/18:1(11Z)); catalysed by CDP-diacylglycerol--glycerol-3-phosphate 3-phosphatidyltransferase (pgs-1); EC 2.7.8.5
7. Water + PGP(18:1(9Z)/18:1(11Z)) => PG(18:1(9Z)/18:1(11Z)) + Phosphate; catalysed by Uncharacterized protein (F13D11.3)
8. CDP-DG(18:3(9Z,12Z,15Z)/20:3(5Z,8Z,11Z)) + PG(18:1(9Z)/18:1(11Z)) => Cytidine monophosphate + CL(18:1(9Z)/18:1(11Z)/18:3(9Z,12Z,15Z)/20:3(5Z,8Z,11Z)); catalysed by Probable cardiolipin synthase (CMP-forming) (crls-1)

Linked pathways:
Glycolysis via Dihydroxyacetone phosphate

References:
PMID 22409430, PMID 28978773, PMID 26121959, PMID 7906398, PMID 9851916, PMID 24449268